Nucleotide interconversion in Bifidobacterium breve JCM 7017
Subsystem of AGORA2 Bifidobacterium breve JCM 7017, a genome-scale metabolic model of Bifidobacterium breve JCM 7017, version 2.01. It holds 38 reactions and 23 genes.

- AMP + ATP ⇌ 2 ADP in the cytosol. Adenylate Kinase (EC 2.7.4.3), encoded by B7017_RS07960.
- ATP → 3,5-cyclic AMP(1-) + Diphosphate in the cytosol. Adenylate Cyclase (EC 4.6.1.1), encoded by B7017_RS00395 or B7017_RS00395.
- ADPribose + Water → AMP + 2 proton + alpha-D-Ribose 5-phosphate in the cytosol. ADPribose Diphosphatase (EC 3.6.1.13), encoded by B7017_RS03610 or B7017_RS02140 or B7017_RS03635.
- L-aspartate + GTP + IMP → N6-(1,2-Dicarboxyethyl)-AMP + GDP + 2 proton + hydrogenphosphate in the cytosol. Adenylosuccinate Synthase (EC 6.3.4.4), encoded by B7017_RS00520.
- Water + adenosine 3,5-bismonophosphate(4-) → AMP + hydrogenphosphate in the cytosol. 3, 5-Bisphosphate Nucleotidase (EC 3.1.3.7, 3.1.3.97), no gene assigned.
- ATP + dGMP ⇌ ADP + dGDP in the cytosol. Deoxyguanylate Kinase (dGMP:ATP) (EC 2.7.4.12, 2.7.4.13, 2.7.4.8), encoded by B7017_RS02975.
- Water + IMP + Nicotinamide adenine dinucleotide → proton + Nicotinamide adenine dinucleotide - reduced + Xanthosine 5-phosphate in the cytosol. IMP Dehydrogenase (EC 1.1.1.205), encoded by B7017_RS07195 or B7017_RS05415.
- ATP + L-glutamine + Water + Xanthosine 5-phosphate → AMP + L-glutamate + GMP + 2 proton + Diphosphate in the cytosol. GMP Synthase (EC 6.3.5.2), encoded by B7017_RS03755 or B7017_RS01675.
- ATP + GMP ⇌ ADP + GDP in the cytosol. Guanylate Kinase (GMP:ATP) (EC 2.7.4.8), encoded by B7017_RS02975.
- dATP + GMP ⇌ dADP + GDP in the cytosol. guanylate kinase (GMPdATP) (EC 2.7.4.8), encoded by B7017_RS02975.
- ATP + dAMP(2-) ⇌ ADP + dADP in the cytosol. ATP:AMP Phosphotransferase Ec:2.7.4.11, encoded by B7017_RS07960.
- GMP + Water → Guanosine + hydrogenphosphate in the cytosol. 5-Nucleotidase (GMP) (EC 3.1.3.5), encoded by B7017_RS06635.
- Guanosine + Water → Guanine + D-ribose in the cytosol. Guanosine ribohydrolase (EC 3.2.2.1), encoded by B7017_RS06960 or B7017_RS01635.
- Water + Xanthosine 5-phosphate → hydrogenphosphate + xanthosine in the cytosol. 5-Nucleotidase (XMP) (EC 3.1.3.5), encoded by B7017_RS06635.
- Water + xanthosine → D-ribose + Xanthine in the cytosol. Xanthosine hydrolase (EC 3.2.2.8), encoded by B7017_RS06960 or B7017_RS01635.
- Water + Inosine → Hypoxanthine + D-ribose in the cytosol. Inosine hydrolase (EC 3.2.2.8), encoded by B7017_RS06960 or B7017_RS01635.
- ATP + GDP ⇌ ADP + GTP in the cytosol. Nucleoside-Diphosphate Kinase (ATP:GDP) (EC 2.7.4.6), no gene assigned.
- ATP + UDP ⇌ ADP + UTP in the cytosol. Nucleoside-Diphosphate Kinase (ATP:UDP) (EC 2.7.4.6), no gene assigned.
- ATP + Ammonium + UTP → ADP + CTP + 2 proton + hydrogenphosphate in the cytosol. CTP Synthase (NH3) (EC 6.3.4.2), encoded by B7017_RS04390.
- CTP + Water + proton → Ammonium + UTP in the cytosol. dCTP deaminase (EC 3.5.4.13), encoded by B7017_RS09320.
- Reduced thioredoxin + UTP → dUTP + Water + Oxidized thioredoxin in the cytosol. ribonucleoside-triphosphate reductase (UTP) (EC 1.17.4.2), encoded by B7017_RS07035.
- CTP + Reduced thioredoxin → dCTP + Water + Oxidized thioredoxin in the cytosol. ribonucleoside-triphosphate reductase (CTP) (EC 1.17.4.2), encoded by B7017_RS07035.
- dCTP + Water + proton → dUTP + Ammonium in the cytosol. dCTP deaminase (EC 3.5.4.13), encoded by B7017_RS09320.
- dAMP(2-) + Water → 2-deoxyadenosine + hydrogenphosphate in the cytosol. 5-Nucleotidase (dAMP) (EC 3.1.3.5, 3.1.3.89), encoded by B7017_RS06635.
- AMP + Water → Adenosine + hydrogenphosphate in the cytosol. 5-Nucleotidase (AMP) (EC 3.1.3.5), encoded by B7017_RS06635.
- dGMP + Water → Deoxyguanosine + hydrogenphosphate in the cytosol. 5-Nucleotidase (dGMP) (EC 3.1.3.5, 3.1.3.89), encoded by B7017_RS06635.
- ADP + Reduced thioredoxin → dADP + Water + Oxidized thioredoxin in the cytosol. Ribonucleoside-Diphosphate Reductase (ADP) (EC 1.17.4.1), encoded by B7017_RS09435 and B7017_RS09440 and B7017_RS09445.
- GDP + Reduced thioredoxin → dGDP + Water + Oxidized thioredoxin in the cytosol. Ribonucleoside-Diphosphate Reductase (GDP) (EC 1.17.4.1), encoded by B7017_RS09445 and B7017_RS09435 and B7017_RS09440.
- CDP + Reduced thioredoxin → dCDP + Water + Oxidized thioredoxin in the cytosol. Ribonucleoside-Diphosphate Reductase (CDP) (EC 1.17.4.1), encoded by B7017_RS09445 and B7017_RS09435 and B7017_RS09440.
- Reduced thioredoxin + UDP → dUDP + Water + Oxidized thioredoxin in the cytosol. Ribonucleoside-Diphosphate Reductase (UDP) (EC 1.17.4.1), encoded by B7017_RS09435 and B7017_RS09440 and B7017_RS09445.
- ATP + Reduced thioredoxin → dATP + Water + Oxidized thioredoxin in the cytosol. ribonucleoside-triphosphate reductase (ATP) (EC 1.17.4.2), encoded by B7017_RS07035.
- GTP + Reduced thioredoxin → dGTP + Water + Oxidized thioredoxin in the cytosol. ribonucleoside-triphosphate reductase (GTP) (EC 1.17.4.2), encoded by B7017_RS07035.
- dGTP + Water → Deoxyguanosine + triphosphate(5-) in the cytosol. Nucleoside triphosphate tripolyhydrolase (EC 3.1.5.1), encoded by B7017_RS02475.
- AMP + triphosphate(5-) ⇌ ADP + Diphosphate in the cytosol. adenylate kinase (Inorganic triphosphate) (EC 2.7.4.3), encoded by B7017_RS07960.
- dUMP + 5,10-Methylenetetrahydrofolate → 7,8-Dihydrofolate + dTMP in the cytosol. Thymidylate Synthase (EC 2.1.1.45), encoded by B7017_RS07665.
- ATP + dTMP → ADP + dTDP in the cytosol. DTMP Kinase (EC 2.7.4.12, 2.7.4.13, 2.7.4.9), encoded by B7017_RS00905.
- ATP + dTDP ⇌ ADP + dTTP in the cytosol. Nucleoside-Diphosphate Kinase (ATP:dTDP) (EC 2.7.4.6), no gene assigned.
- ATP + UMP → ADP + UDP in the cytosol. uridylate kinase (UMP) (EC 2.7.4.22), no gene assigned.

Genes: B7017_RS07960, B7017_RS00395, B7017_RS03610, B7017_RS02140, B7017_RS03635, B7017_RS00520, B7017_RS04390, B7017_RS09320, B7017_RS02975, B7017_RS00905, B7017_RS03755, B7017_RS01675, B7017_RS06960, B7017_RS01635, B7017_RS07195, B7017_RS05415, B7017_RS06635, B7017_RS02475, B7017_RS09435, B7017_RS09440, B7017_RS09445, B7017_RS07035, B7017_RS07665